AGORA2 Escherichia coli O157 H7 str TW14359, a genome-scale metabolic model of Escherichia coli O157 H7 str TW14359: subsystems with one or two reactions

1. 3-Hydroxypropionyl-CoA hydro-lyase
   3-hydroxypropanoyl-CoA(4-) <=> H2O + acryloyl-CoA(4-)  (cytosol)
   Genes: ECSP_RS16695 or ECSP_RS25460
Subsystem: Carbon fixation pathways in prokaryotes

1. 3-oxoadipyl-CoA thiolase, EC 2.3.1.174
   CoA + 3-Oxoadipyl-CoA => Acetyl-CoA + Succinyl-CoA  (cytosol)
Subsystem: Benzoate degradation

1. 4-Nitrophenyl phosphate phosphohydrolase, EC 3.1.3.1, 3.1.3.2, 3.1.3.41
   4-nitrophenyl phosphate(2-) + H2O => H+ + phosphate + 4-Hydroxynitrobenzene, p-Nitrophenol  (cytosol)
   Genes: ECSP_RS02255
2. Acylamide aminohydrolase, EC 3.5.1.4
   Benzamide + H2O => benzoate + Ammonium  (cytosol)
   Genes: ECSP_RS01295
Subsystem: Aminobenzoate degradation

1. Aminobutyraldehyde Dehydrogenase, EC 1.2.1.-, 1.2.1.19, 1.2.1.3
   4-Aminobutanal + H2O + NAD+ => 4-Aminobutanoate + 2 H+ + NADH  (cytosol)
   Genes: ECSP_RS09965
2. Aspartate 1-Decarboxylase, EC 4.1.1.11, 4.1.1.15
   L-aspartate + H+ => beta-alanine + CO2  (cytosol)
   Genes: 544404.4.138.peg
Subsystem: Beta-alanine metabolism

1. Benzamide diffusion extracellular to periplasm
   Benzamide [extracellular space] <=> Benzamide [periplasm]
Subsystem: Transport, extracellular

1. Citramalate lyase
   (S)-Citramalate => Acetate + Pyruvate  (cytosol)
Subsystem: C5-branched dibasic acid metabolism

1. isochorismatase, EC 3.3.2.1
   H2O + Isochorismate => 2,3-Dihydro-2,3-dihydroxybenzoate + Pyruvate  (cytosol)
   Genes: ECSP_RS03280
2. 2,3-dihydro-2,3-dihydroxybenzoate dehydrogenase, EC 1.3.1.28
   2,3-Dihydro-2,3-dihydroxybenzoate + NAD+ <=> 2,3-Dihydroxybenzoate + H+ + NADH  (cytosol)
   Genes: ECSP_RS03285
Subsystem: Biosynthesis of siderophore group nonribosomal peptides

1. Glucose-1-Phosphate Thymidylyltransferase, EC 2.7.7.24
   dTTP + D-Glucose 1-phosphate + H+ => dTDP-glucose(2-) + Diphosphate  (cytosol)
   Genes: ECSP_RS25155
2. DTDPglucose 4, 6-Dehydratase, EC 4.2.1.46
   dTDP-glucose(2-) => dTDP-4-dehydro-6-deoxy-alpha-D-glucose(2-) + H2O  (cytosol)
   Genes: ECSP_RS25150
Subsystem: Nucleotide sugar metabolism

1. B-galactosidase (Lactulose)
   H2O + Lactulose => D-Fructose + D-Galactose  (cytosol)
   Genes: 544404.4.404_12.peg or 544404.4.4114_12.peg
Subsystem: Heparan sulfate degradation

1. glutamyl-tRNA reductase, EC 1.2.1.70
   L-Glutamyl-tRNA(Glu) + H+ + NADPH => L-Glutamate 1-semialdehyde + NADP+ + tRNA (Glu)  (cytosol)
   Genes: ECSP_RS08270
2. Glutamyl-tRNA synthetase, EC 6.1.1.17
   ATP + L-glutamate + tRNA (Glu) => AMP + L-Glutamyl-tRNA(Glu) + Diphosphate  (cytosol)
   Genes: ECSP_RS17450
Subsystem: tRNA Charging

1. Carboxylic Acid Dissociation, EC 4.2.1.1
   CO2 + H2O <=> H+ + Bicarbonate  (cytosol)
   Genes: ECSP_RS02035 or ECSP_RS00665
Subsystem: Miscellaneous

1. Isopentenyl-Diphosphate D-Isomerase, EC 5.3.3.2
   Isopentenyl diphosphate <=> Dimethylallyl diphosphate  (cytosol)
   Genes: ECSP_RS20050
Subsystem: Squalene and cholesterol synthesis

1. Inorganic Diphosphatase, EC 3.6.1.1
   H2O + Diphosphate => H+ + 2 phosphate  (cytosol)
   Genes: ECSP_RS27675
Subsystem: Oxidative phosphorylation

1. RE1944, EC 2.3.1.65
   ATP + Lipoate <=> lipoyl-AMP(1-) + Diphosphate  (cytosol)
   Genes: ECSP_RS32635
Subsystem: Lipoate metabolism

1. Selenophosphate Synthase, EC 2.7.9.3
   ATP + H2O + Selenide => AMP + phosphate + Selenophosphate  (cytosol)
   Genes: ECSP_RS12130
Subsystem: Selenoamino acid metabolism

1. Acetyl-CoA:acetoacetyl-CoA transferase, alpha subunit (EC 2.8.3.8), EC 2.8.3.-
   Naphthyl-2-methyl-succinic acid + Succinyl-CoA <=> Naphthyl-2-methyl-succinyl-CoA + Succinate  (cytosol)
   Genes: ECSP_RS11760 and ECSP_RS11760
Subsystem: Naphthalene degradation